1588754.0 (lanl/friendlyNets): genome-scale metabolic model of Veillonellaceae bacterium DNF00626
File 1588754.0.xml in the GitHub repository lanl/friendlyNets.

The model has 811 reactions, 807 metabolites and 443 genes. Metabolites by compartment: cytosol 726, extracellular space 81.
The model file names no subsystems; reactions are grouped by the subsystem or pathway that their identifiers have in BiGG, VMH, KEGG or MetaCyc, so a group may be only a fragment of its pathway.

Subsystems (reactions, genes):
- Reactions with no subsystem: 161, 141
- Transport: 89, 53
- Exchange and demand reactions: 84, 0
- Purine metabolism: 54, 31
- Pyrimidine metabolism: 47, 27
- Porphyrin and chlorophyll metabolism: 38, 33
- Fatty acid biosynthesis: 23, 9
- Lipopolysaccharide biosynthesis: 17, 16
- Nicotinate and nicotinamide metabolism: 16, 11
- Lysine biosynthesis: 13, 7
- Folate biosynthesis: 12, 8
- Pantothenate and CoA biosynthesis: 11, 5
- Glycolysis / Gluconeogenesis: 11, 9
- Terpenoid backbone biosynthesis: 11, 5
- Riboflavin metabolism: 10, 5
- Glycine, serine and threonine metabolism: 10, 9
- Cysteine and methionine metabolism: 10, 12
- Alanine, aspartate and glutamate metabolism: 10, 13
- Ubiquinone and other terpenoid-quinone biosynthesis: 10, 3
- One carbon pool by folate: 9, 7
- Fatty Acid Degradation: 8, 2
- Amino sugar and nucleotide sugar metabolism: 8, 6
- Thiamine metabolism: 7, 4
- Pentose phosphate pathway: 7, 7
- Biotin metabolism: 7, 5
- Peptidoglycan biosynthesis: 6, 4
- Arginine and proline metabolism: 6, 3
- Valine, leucine and isoleucine degradation: 6, 7
- Fatty acid elongation: 6, 1
- biotin biosynthesis I: 6, 4
- Methane metabolism: 4, 3
- Pyruvate metabolism: 4, 7
- Galactose metabolism: 4, 3
- superpathway of chorismate metabolism: 4, 1
- Glycerolipid metabolism: 3, 2
- Citrate cycle (TCA cycle): 3, 4
- Glycerophospholipid metabolism: 3, 1
- Carbon fixation in photosynthetic organisms: 3, 4
- D-Glutamine and D-glutamate metabolism: 3, 3
- Sulfur metabolism: 3, 2
- Nitrogen metabolism: 3, 2
- beta-Alanine metabolism: 3, 3
- ubiquinol-8 biosynthesis (eukaryotic): 3, 0
- glycine biosynthesis II: 3, 0
- Histidine metabolism: 2, 2
- Phenylalanine metabolism: 2, 4
- Lipid A-core biosynthesis (E. coli K-12): 2, 2
- Fructose and mannose metabolism: 2, 2
- Glutathione metabolism: 2, 3
- Valine, leucine and isoleucine biosynthesis: 2, 1
- adenosylcobalamin biosynthesis II (aerobic): 2, 1
- D-Alanine metabolism: 2, 2
- Tryptophan metabolism: 2, 1
- S-methyl-5'-thioadenosine degradation III: 2, 1
- L-methionine biosynthesis I: 2, 0
- sulfide oxidation III (persulfide dioxygenase): 2, 0
- superpathway of (Kdo)2-lipid A biosynthesis: 1, 1
- (aminomethyl)phosphonate degradation: 1, 1
- Phenylalanine, tyrosine and tryptophan biosynthesis: 1, 1
- poly(ribitol phosphate) wall teichoic acid biosynthesis I (B. subtilis): 1, 1
- Propanoate metabolism: 1, 3
- L-lysine biosynthesis I: 1, 1
- Aminobenzoate degradation: 1, 1
- Aminoacyl-tRNA biosynthesis: 1, 1
- rubber biosynthesis: 1, 1
- ATP biosynthesis: 1, 8
- Vitamin B6 metabolism: 1, 1
- enterobacterial common antigen biosynthesis: 1, 1
- Glyoxylate and dicarboxylate metabolism: 1, 2
- L-methionine salvage from L-homocysteine: 1, 1
- Pentose and glucuronate interconversions: 1, 1
- Styrene degradation: 1, 1
- 9-decynoate biosynthesis: 1, 1
- sedoheptulose bisphosphate bypass: 1, 1
- thiamine diphosphate biosynthesis I (E. coli): 1, 1
- biotin biosynthesis II: 1, 1
- methylerythritol phosphate pathway I: 1, 1
- Lysine degradation: 1, 0
- L-lysine degradation VII: 1, 0
- pyridoxal 5'-phosphate biosynthesis II: 1, 0
- L-histidine degradation V: 1, 0
- mixed acid fermentation: 1, 0
- L-cysteine degradation II: 1, 0
- sulfur oxidation II (Fe+3-dependent): 1, 0

Biomass reaction biomass: 0.00719528 Siroheme + 0.00719528 Mn2+ + 0.0544956 L-Tryptophan + 0.00309563 glycerol teichoic acid (n=45), linked, unsubstituted + 0.0251172 Phosphatidylglycerol dioctadecanoyl + 0.00719528 Sulfate + 0.00309563 Stearoyllipoteichoic acid (n=24), linked, glucose substituted + 0.00719528 Heme + 0.0251172 Stearoylcardiolipin (B. subtilis) + 0.00309563 glycerol teichoic acid (n=45), linked, D-ala substituted + 0.00309563 tcam + 0.00719528 Ca2+ + 0.307716 L-Valine + 0.00309563 Stearoyllipoteichoic acid (n=24), linked, D-alanine substituted + 0.00719528 Cl- + 0.270429 L-Isoleucine + 0.00309563 glycerol teichoic acid (n=45), linked, glucose substituted + 0.00719528 Pyridoxal phosphate + 0.00719528 2-Demethylmenaquinone 8 + 0.0116907 dGTP + 0.00719528 S-Adenosyl-L-methionine + 0.409331 Glycine + 0.176189 L-Phenylalanine + RNA transcription + Protein biosynthesis + 0.161028 L-Proline + 0.00719528 Calomide + 0.00719528 Tetrahydrofolate + 0.00719528 FAD + 0.0151845 TTP + 0.0424026 GTP + 0.11104 L-Tyrosine + 0.186842 L-Threonine + 0.00309563 Stearoyllipoteichoic acid (n=24), linked, unsubstituted + 0.267561 L-Alanine + 0.0261242 CTP + 0.261005 L-Glutamine + 0.0251172 phosphatidylethanolamine dioctadecanoyl + 41.2914 ATP + 0.00719528 NADP + 0.056954 L-Cysteine + 0.00719528 Fe2+ + 0.00719528 BIOT + 0.193398 L-Arginine + 0.00719528 Putrescine + 0.34746 L-Leucine + 0.00719528 UDP-N-acetylglucosamine + 0.00719528 CoA + 0.00719528 ACP + 0.00719528 Spermidine + 0.00309563 Stearoyllipoteichoic acid (n=24), linked, N-acetyl-D-glucosamine + 0.148326 L-Aspartate + 0.00719528 TPP + 0.00719528 Mg + 0.00309563 Bactoprenyl diphosphate + 0.00719528 NAD + DNA replication + 0.261005 L-Glutamate + 0.00309563 Peptidoglycan polymer (n subunits) + 0.0151845 dATP + 0.00719528 FMN + 0.00719528 K+ + 0.216753 L-Serine + 0.00719528 GSH + 0.00719528 Zn2+ + 0.00719528 Menaquinone 8 + 0.148326 L-Asparagine + 41.257 H+ + 0.0819482 L-Histidine + 0.113498 L-Methionine + 0.0116907 dCTP + 0.00719528 Riboflavin + 0.0282247 UTP + 0.00719528 5-Methyltetrahydrofolate + 0.00719528 fe3 + 0.323695 L-Lysine + 0.00719528 10-Formyltetrahydrofolate + 0.00719528 Ubiquinone-8 + 0.00719528 Co2+ + 0.00719528 Cu2+ => 0.00719528 apo-ACP + Biomass + 0.00719528 Cobinamide + 41.2498 Phosphate + 0.00719528 Dimethylbenzimidazole + 41.257 ADP + 0.0123825 Peptidoglycan polymer (n-1 subunits) + 45.354 H2O + 0.184897 PPi